Cardiolipin Biosynthesis CL(16:0/20:4(5Z,8Z,11Z,14Z)/18:1(9Z)/18:2(9Z,11Z)) (SMP0281758)

Organism: Mus musculus
Category: Metabolite Pathway / Metabolic

Summary
Cardiolipin (CL) is an important component of the inner mitochondrial membrane where it constitutes about 20% of the total lipid composition. It is essential for the optimal function of numerous enzymes that are involved in mitochondrial energy metabolism (Wikipedia). Cardiolipin biosynthesis occurs mainly in the mitochondria, but there also exists an alternative synthesis route for CDP-diacylglycerol that takes place in the endoplasmic reticulum. This second route may supplement this pathway. All membrane-localized enzymes are coloured dark green in the image. First, dihydroxyacetone phosphate (or glycerone phosphate) from glycolysis is used by the cytosolic enzyme glycerol-3-phosphate dehydrogenase [NAD(+)] to synthesize sn-glycerol 3-phosphate. Second, the mitochondrial outer membrane enzyme glycerol-3-phosphate acyltransferase esterifies an acyl-group to the sn-1 position of sn-glycerol 3-phosphate to form 1-acyl-sn-glycerol 3-phosphate (lysophosphatidic acid or LPA). Third, the enzyme 1-acyl-sn-glycerol-3-phosphate acyltransferase converts LPA into phosphatidic acid (PA or 1,2-diacyl-sn-glycerol 3-phosphate) by esterifying an acyl-group to the sn-2 position of the glycerol backbone. PA is then transferred to the inner mitochondrial membrane to continue cardiolipin synthesis. Fourth, magnesium-dependent phosphatidate cytidylyltransferase catalyzes the conversion of PA into CDP-diacylglycerol. Fifth, CDP-diacylglycerol--glycerol-3-phosphate 3-phosphatidyltransferase synthesizes phosphatidylglycerophosphate (PGP). Sixth, phosphatidylglycerophosphatase and protein-tyrosine phosphatase dephosphorylates PGP to form phosphatidylglycerol (PG). Last, cardiolipin synthase catalyzes the synthesis of cardiolipin by transferring a phosphatidyl group from a second CDP-diacylglycerol to PG. It requires a divalent metal cation cofactor.

Reactions among these elements
1. Dihydroxyacetone phosphate + NADH => Glycerol 3-phosphate + NAD; enzyme: Glycerol-3-phosphate dehydrogenase [NAD(+)], cytoplasmic (Gpd1)
2. LysoPA(16:0/0:0) + Arachidonyl-CoA => PA(16:0/20:4(5Z,8Z,11Z,14Z)) + Coenzyme A; enzyme: 1-Acyl-sn-glycerol-3-phosphate acyltransferase epsilon (Agpat5)
3. Cytidine triphosphate + PA(16:0/20:4(5Z,8Z,11Z,14Z)) => Pyrophosphate + CDP-DG(16:0/20:4(5Z,8Z,11Z,14Z)); enzyme: Phosphatidate cytidylyltransferase 2 (Cds2)
4. CDP-DG(16:0/20:4(5Z,8Z,11Z,14Z)) + Glycerol 3-phosphate => PGP(16:0/20:4(5Z,8Z,11Z,14Z)) + Cytidine monophosphate; enzyme: CDP-diacylglycerol--glycerol-3-phosphate 3-phosphatidyltransferase, mitochondrial (Pgs1)

Proteins
Glycerol-3-phosphate dehydrogenase [NAD(+)], cytoplasmic (Gpd1, P13707); Glycerol-3-phosphate dehydrogenase [NAD(+)], cytoplasmic (Gpd1, Q5DTS5); 1-Acyl-sn-glycerol-3-phosphate acyltransferase epsilon (Agpat5, Q9D1E8); 1-acyl-sn-glycerol-3-phosphate acyltransferase epsilon (Agpat5, Q8CGN6); Phosphatidate cytidylyltransferase 2 (Cds2, Q99L43); Phosphatidate cytidylyltransferase 2 (Cds2, Q6NSU1); CDP-diacylglycerol--glycerol-3-phosphate 3-phosphatidyltransferase, mitochondrial (Pgs1, Q8BHF7); CDP-diacylglycerol--glycerol-3-phosphate 3-phosphatidyltransferase, mitochondrial (Pgs1, Q8R4R7); Phosphatidylglycerophosphatase and protein-tyrosine phosphatase 1 (Ptpmt1, Q66GT5); Phosphatidylglycerophosphatase and protein-tyrosine phosphatase 1 (Ptpmt1, Q9D622); Glycerol-3-phosphate acyltransferase; Cardiolipin synthase

Genes in the diagram
Gpam, Crls1

Metabolites
Arachidonyl-CoA; CDP-DG(16:0/20:4(5Z,8Z,11Z,14Z)); Coenzyme A; Cytidine monophosphate; Cytidine triphosphate; Dihydroxyacetone phosphate; Glycerol 3-phosphate; Hydrogen Ion; LysoPA(16:0/0:0); NAD; NADH; PA(16:0/20:4(5Z,8Z,11Z,14Z)); PG(16:0/16:0); PGP(16:0/20:4(5Z,8Z,11Z,14Z)); Phosphate; Pyrophosphate; Water

References
PMID 3027100, PMID 3755721, PMID 3015943, PMID 1721057, PMID 16682971, PMID 16141072